One subsystem of JB_bin_11_pep (JianfengLiu1/Biohydrogen_GEMs_iMeta), a genome-scale metabolic model of an organism or community that the file does not name: 13 reactions and 14 genes.
The model file names no subsystems; reactions are grouped by the subsystem or pathway that their identifiers have in BiGG, VMH, KEGG or MetaCyc, so a group may be only a fragment of its pathway.

1. 2-dehydro-3-deoxy-phosphogluconate aldolase, EC 4.1.2.14, 4.1.2.55
   2-Dehydro-3-deoxy-D-gluconate 6-phosphate → Glyceraldehyde 3-phosphate + Pyruvate  (cytosol)
   Genes: JB_bin_11_GM000875

2. Transaldolase, EC 2.2.1.2
   Glyceraldehyde 3-phosphate + Sedoheptulose 7-phosphate ⇌ D-Erythrose 4-phosphate + D-Fructose 6-phosphate  (cytosol)
   Genes: JB_bin_11_GM002545

3. Sedoheptulose 1,7-bisphosphate D-glyceraldehyde-3-phosphate-lyase, EC 4.1.2.13
   Sedoheptulose 1,7-bisphosphate ⇌ Dihydroxyacetone phosphate + D-Erythrose 4-phosphate  (cytosol)
   Genes: JB_bin_11_GM002445

4. Transketolase, EC 2.2.1.1
   D-Erythrose 4-phosphate + D-Xylulose 5-phosphate ⇌ D-Fructose 6-phosphate + Glyceraldehyde 3-phosphate  (cytosol)
   Genes: JB_bin_11_GM001267

5. Transketolase, EC 2.2.1.1
   Alpha-D-Ribose 5-phosphate + D-Xylulose 5-phosphate ⇌ Glyceraldehyde 3-phosphate + Sedoheptulose 7-phosphate  (cytosol)
   Genes: JB_bin_11_GM001267

6. Phosphofructokinase (s7p), EC 2.7.1.11
   ATP + Sedoheptulose 7-phosphate → ADP + H+ + Sedoheptulose 1,7-bisphosphate  (cytosol)
   Genes: JB_bin_11_GM001823

7. Glucose 6-phosphate dehydrogenase, EC 1.1.1.363, 1.1.1.49
   D-Glucose 6-phosphate + NADP+ ⇌ 6-phospho-D-glucono-1,5-lactone + H+ + NADPH  (cytosol)
   Genes: JB_bin_11_GM000440

8. 6-phosphogluconolactonase, EC 3.1.1.31
   6-phospho-D-glucono-1,5-lactone + H2O → 6-Phospho-D-gluconate + H+  (cytosol)
   Genes: JB_bin_11_GM000441 or JB_bin_11_GM000836 or JB_bin_11_GM001988

9. Phosphogluconate dehydrogenase, EC 1.1.1.351, 1.1.1.44
   6-Phospho-D-gluconate + NADP+ → CO2 + NADPH + D-Ribulose 5-phosphate  (cytosol)
   Genes: JB_bin_11_GM000439

10. Ribulose 5-phosphate 3-epimerase, EC 5.1.3.1
   D-Ribulose 5-phosphate ⇌ D-Xylulose 5-phosphate  (cytosol)
   Genes: JB_bin_11_GM001486

11. Ribose-5-phosphate isomerase, EC 5.3.1.6
   Alpha-D-Ribose 5-phosphate ⇌ D-Ribulose 5-phosphate  (cytosol)
   Genes: JB_bin_11_GM000867 or JB_bin_11_GM001266

12. Glucose 6 phosphate isomerase, EC 5.1.3.15, 5.3.1.9
   D-Glucose 6-phosphate ⇌ Beta D glucose 6 phosphate  (cytosol)
   Genes: JB_bin_11_GM001349

13. Beta-D-Glucose-6-phosphate NADP+ 1-oxoreductase, EC 1.1.1.363, 1.1.1.49
   Beta D glucose 6 phosphate + NADP+ → 6-phospho-D-glucono-1,5-lactone + H+ + NADPH  (cytosol)
   Genes: JB_bin_11_GM000440

Genes: JB_bin_11_GM000875, JB_bin_11_GM002445, JB_bin_11_GM000440, JB_bin_11_GM001349, JB_bin_11_GM000439, JB_bin_11_GM001823, JB_bin_11_GM000441, JB_bin_11_GM000836, JB_bin_11_GM001988, JB_bin_11_GM001486, JB_bin_11_GM000867, JB_bin_11_GM001266, JB_bin_11_GM002545, JB_bin_11_GM001267

Subsystem: Pentose phosphate pathway